One subsystem of AGORA2 Cutibacterium acnes HL072PA1, a genome-scale metabolic model of Cutibacterium acnes HL072PA1, version 2.01: 4 reactions and 2 genes.

- Coniferaldehyde + H2O + NADP+ ⇌ Ferulate + 2 H+ + NADPH in the cytosol. Coniferyl aldehyde:NADP oxidoreductase, encoded by WP_002518715.1 or HMPREF9572_RS01170.
- Coniferaldehyde + H2O + NAD+ ⇌ Ferulate + 2 H+ + NADH in the cytosol. Coniferyl aldehyde:NAD oxidoreductase, encoded by HMPREF9572_RS01170 or WP_002518715.1.
- H2O + NADP+ + Sinapaldehyde ⇌ 2 H+ + NADPH + Sinapate in the cytosol. sinapoyl aldehyde:NADP oxidoreductase, encoded by WP_002518715.1 or HMPREF9572_RS01170.
- H2O + NAD+ + Sinapaldehyde ⇌ 2 H+ + NADH + Sinapate in the cytosol. sinapoyl aldehyde:NAD oxidoreductase, encoded by WP_002518715.1 or HMPREF9572_RS01170.

Genes: WP_002518715.1, HMPREF9572_RS01170

Subsystem: Phenylpropanoid biosynthesis